metacyc_16_0_correct_with_REVERSE (sthiele/pyasp): vibriobactin biosynthesis
Organism: an organism or community that the file does not name
5 reactions.
The model file names no subsystems; reactions are grouped by the subsystem or pathway that their identifiers have in BiGG, VMH, KEGG or MetaCyc, so a group may be only a fragment of its pathway.

1. RXN-10989
   2,3-dihydroxybenzoate-VibB: + L-threonine: C4H9NO3 + a NRPS VibF: -> dihydroxyphenyl-5-methyloxazoline-VibF: + a VibB aryl-carrier protein: + 2 H2O: H2O  (CCO-CYTOSOL)

2. RXN-10992
   norspermidine-2,3-dihydroxybenzoate: C13H21N3O3 + dihydroxyphenyl-5-methyloxazoline-VibF: -> dihydroxyphenyl-5-methyloxazoline-norspermidine-2,3-dihydroxybenzoate: C24H30N4O7 + a NRPS VibF:  (CCO-CYTOSOL)

3. RXN-10993
   dihydroxyphenyl-5-methyloxazoline-norspermidine-2,3-dihydroxybenzoate: C24H30N4O7 + dihydroxyphenyl-5-methyloxazoline-VibF: -> vibriobactin: C35H39N5O11 + a NRPS VibF:  (CCO-CYTOSOL)

4. RXN-10991
   2,3-dihydroxybenzoyl-AMP: C17H17N5O10P + a VibB aryl-carrier protein: -> 2,3-dihydroxybenzoate-VibB: + AMP: C10H12N5O7P  (CCO-CYTOSOL)

5. RXN-10990
   2,3-dihydroxybenzoate-VibB: + norspermidine: C6H20N3 -> norspermidine-2,3-dihydroxybenzoate: C13H21N3O3 + H2O: H2O + a VibB aryl-carrier protein:  (CCO-CYTOSOL)